Transport in Bacteroides uniformis ATCC 8492
Subsystem of EMBL GEMs Bacteroides uniformis ATCC 8492, a genome-scale metabolic model of Bacteroides uniformis ATCC 8492. It holds 57 reactions and 41 genes.
The model file names no subsystems; reactions are grouped by the subsystem or pathway that their identifiers have in BiGG, VMH, KEGG or MetaCyc, so a group may be only a fragment of its pathway.

reaction | equation | compartment | EC | gene rule | PMID
3AMPt6: 3  AMP transport inout via proton symport | 3'-AMP [extracellular space] + H+ [extracellular space] <=> H+ [cytosol] + 3'-AMP [cytosol] | several | - | - | -
3CMPt6: 3  CMP transport in via proton symport | 3'-cmp [extracellular space] + H+ [extracellular space] <=> H+ [cytosol] + 3'-cmp [cytosol] | several | - | - | -
3GMPt6: Guanosine 3  phsophate transport inout via proton symport | 3'-GMP [extracellular space] + H+ [extracellular space] <=> H+ [cytosol] + 3'-GMP [cytosol] | several | - | - | -
3UMPt6: 3  UMP transport in via proton symport | 3'-UMP [extracellular space] + H+ [extracellular space] <=> H+ [cytosol] + 3'-UMP [cytosol] | several | - | - | -
ADNt2: Adenosine transport in via proton symport | Adenosine [extracellular space] + H+ [extracellular space] => Adenosine [cytosol] + H+ [cytosol] | several | - | QWU49_RS18405 | -
ARBt2r: L-arabinose transport via proton symport | L-Arabinose [extracellular space] + H+ [extracellular space] <=> L-Arabinose [cytosol] + H+ [cytosol] | several | - | QWU49_RS11735 | -
ASNt2r: L asparagine reversible transport via proton symport | L-Asparagine [extracellular space] + H+ [extracellular space] <=> L-Asparagine [cytosol] + H+ [cytosol] | several | - | QWU49_RS06950 | -
ASPt2r: L aspartate reversible transport via proton symport | L-Aspartate [extracellular space] + H+ [extracellular space] <=> L-Aspartate [cytosol] + H+ [cytosol] | several | - | QWU49_RS06950 | -
CD2abc1: Cadmium transport out via ABC system | ATP [cytosol] + Cadmium [cytosol] + H2O [cytosol] => ADP [cytosol] + H+ [cytosol] + Phosphate [cytosol] + Cadmium [extracellular space] | several | 3.6.3.46 | QWU49_RS18085 | -
CHOLSabc_1: Choline sulfate transport in via ABC system | ATP [cytosol] + H2O [cytosol] + Choline sulfate [extracellular space] => ADP [cytosol] + H+ [cytosol] + Phosphate [cytosol] + Choline sulfate [cytosol] | several | - | - | -
CITt12: Citrate transport in via Ni complex | Citrate [extracellular space] + H+ [extracellular space] + Nickel [extracellular space] => Citrate [cytosol] + H+ [cytosol] + Nickel [cytosol] | several | - | - | -
Cut1: Copper export via ATPase | ATP [cytosol] + Cu2+ [cytosol] + H2O [cytosol] => ADP [cytosol] + H+ [cytosol] + Phosphate [cytosol] + Cu2+ [extracellular space] | several | 3.6.3.4 | QWU49_RS07580 | -
CYSGLYt2ir: Cys Gly transport in via symport | Cys-Gly [extracellular space] + H+ [extracellular space] => Cys-Gly [cytosol] + H+ [cytosol] | several | - | - | -
CYTDt2: Cytidine transport in via proton symport | Cytidine [extracellular space] + H+ [extracellular space] => Cytidine [cytosol] + H+ [cytosol] | several | - | QWU49_RS18405 | -
DALAt2r: D-alanine transport via proton symport | D-Alanine [extracellular space] + H+ [extracellular space] <=> D-Alanine [cytosol] + H+ [cytosol] | several | - | QWU49_RS10480 or QWU49_RS00605 | -
DDCAt2pp: Dodecanoate transport via proton symport | Dodecanoate (n-C12:0) [periplasm] + H+ [periplasm] => Dodecanoate (n-C12:0) [cytosol] + H+ [cytosol] | several | - | - | -
DHAt: Dihydroxyacetone transport via facilitated diffusion | Dihydroxyacetone [extracellular space] <=> Dihydroxyacetone [cytosol] | several | - | - | -
DSERt2: D-serine transport via proton symport | H+ [extracellular space] + D-Serine [extracellular space] <=> H+ [cytosol] + D-Serine [cytosol] | several | - | QWU49_RS00605 | -
ETHSabc: Ethanesulfonate transport via ABC system | ATP [cytosol] + H2O [cytosol] + Ethanesulfonate [extracellular space] => ADP [cytosol] + H+ [cytosol] + Phosphate [cytosol] + Ethanesulfonate [cytosol] | several | - | - | -
FE2abc: Iron (II) transport via ABC system | ATP [cytosol] + H2O [cytosol] + Fe2+ [extracellular space] => ADP [cytosol] + Fe2+ [cytosol] + H+ [cytosol] + Phosphate [cytosol] | several | - | obgE or era or feoB | -
GALt2: D galactose transport in via proton symport | D-Galactose [extracellular space] + H+ [extracellular space] => D-Galactose [cytosol] + H+ [cytosol] | several | - | QWU49_RS13200 or QWU49_RS11735 | -
GALTpts: Galactitol transport via PEP:Pyr PTS | Phosphoenolpyruvate [cytosol] + Galactitol [extracellular space] => Galactitol 1-phosphate [cytosol] + Pyruvate [cytosol] | several | - | - | -
GALURt2r: D-galacturonate transport via proton symport, reversible | D-Galacturonate [extracellular space] + H+ [extracellular space] <=> D-Galacturonate [cytosol] + H+ [cytosol] | several | - | QWU49_RS08180 | -
GLCURt2r: D-glucuronate transport via proton symport, reversible | D-Glucuronate [extracellular space] + H+ [extracellular space] <=> D-Glucuronate [cytosol] + H+ [cytosol] | several | - | QWU49_RS08180 | -
GLUCAN2abc: Glucan transport via ATP transporter | ATP [cytosol] + H2O [cytosol] + Beta-1,3/1,4-glucan (Barley, n=6, Glc beta1->3,4 Glc) [extracellular space] => ADP [cytosol] + H+ [cytosol] + Phosphate [cytosol] + Beta-1,3/1,4-glucan (Barley, n=6, Glc beta1->3,4 Glc) [cytosol] | several | - | - | -
GLUCANabc: Glucan transport via ATP transporter | ATP [cytosol] + H2O [cytosol] + Beta-1,3/1,4-glucan (Barley, n=4, Glc beta1->3,4 Glc) [extracellular space] => ADP [cytosol] + H+ [cytosol] + Phosphate [cytosol] + Beta-1,3/1,4-glucan (Barley, n=4, Glc beta1->3,4 Glc) [cytosol] | several | - | - | -
HDCAt2pp: Hexadecanoate transport via proton symport | H+ [periplasm] + Hexadecanoate (n-C16:0) [periplasm] => H+ [cytosol] + Hexadecanoate (n-C16:0) [cytosol] | several | - | QWU49_RS06235 | -
INSt2: Inosine transport in via proton symport | H+ [extracellular space] + Inosine [extracellular space] => H+ [cytosol] + Inosine [cytosol] | several | - | QWU49_RS18405 | -
INSTt2: Inositol transport in via proton symport | H+ [extracellular space] + Myo-Inositol [extracellular space] <=> H+ [cytosol] + Myo-Inositol [cytosol] | several | - | - | -
Kabc: Potassium ABC transporter | ATP [cytosol] + H2O [cytosol] + Potassium [extracellular space] => ADP [cytosol] + H+ [cytosol] + Potassium [cytosol] + Phosphate [cytosol] | several | 3.6.3.12 | kdpB and QWU49_RS01965 and kdpA | -
LMN2abc: Laminoribiose transport via ABC-transporter | ATP [cytosol] + H2O [cytosol] + Laminaribiose [extracellular space] => ADP [cytosol] + H+ [cytosol] + Phosphate [cytosol] + Laminaribiose [cytosol] | several | - | - | -
MALt10: Malate HNa lactate antiporter | L-Lactate [cytosol] + Sodium [cytosol] + 2 H+ [extracellular space] + L-Malate [extracellular space] => 2 H+ [cytosol] + L-Malate [cytosol] + L-Lactate [extracellular space] + Sodium [extracellular space] | several | - | nhaC | -
MALt2r: L malate reversible transport via proton symport | H+ [extracellular space] + L-Malate [extracellular space] <=> H+ [cytosol] + L-Malate [cytosol] | several | - | QWU49_RS06950 | -
MALtpp: Malate transport via diffusion (periplasm to cytosol) | H+ [periplasm] + L-Malate [periplasm] <=> H+ [cytosol] + L-Malate [cytosol] | several | - | - | -
MALTHPabc | ATP [cytosol] + H2O [cytosol] + Maltoheptaose [extracellular space] => ADP [cytosol] + H+ [cytosol] + Maltoheptaose [cytosol] + Phosphate [cytosol] | several | - | - | -
MANTTRabc: Mannotetraose transport via ABC transporter | ATP [cytosol] + H2O [cytosol] + Mannotetraose [extracellular space] => ADP [cytosol] + H+ [cytosol] + Phosphate [cytosol] + Mannotetraose [cytosol] | several | - | - | -
MG2abc: Magnesium transport via ABC system | ATP [cytosol] + H2O [cytosol] + Magnesium [extracellular space] => ADP [cytosol] + H+ [cytosol] + Magnesium [cytosol] + Phosphate [cytosol] | several | 3.6.3.2 | QWU49_RS03165 | -
MGt5: Magnesium transport in/out via permease (no H+) | Magnesium [extracellular space] => Magnesium [cytosol] | several | - | WP_085929928.1 | -
MNabc: Manganese transport via ABC system | ATP [cytosol] + H2O [cytosol] + Mn2+ [extracellular space] => ADP [cytosol] + H+ [cytosol] + Mn2+ [cytosol] + Phosphate [cytosol] | several | 3.6.3.35 | QWU49_RS07695 and QWU49_RS04305 and QWU49_RS04310 | -
MNt2: Manganese transport in via proton symport | H+ [extracellular space] + Mn2+ [extracellular space] => H+ [cytosol] + Mn2+ [cytosol] | several | - | QWU49_RS12570 | -
NH4tpp_1: Ammonia ireversible transport (periplasm) | H+ [periplasm] + Ammonium [periplasm] => H+ [cytosol] + Ammonium [cytosol] | several | - | QWU49_RS15890 | -
OCDCAt2pp: Octadecanoate transport via proton symport | H+ [periplasm] + Octadecanoate (n-C18:0) [periplasm] => H+ [cytosol] + Octadecanoate (n-C18:0) [cytosol] | several | - | - | -
OCDCEAt2pp: Octadecenoate transport via proton symport | H+ [periplasm] + Octadecenoate (n-C18:1) [periplasm] => H+ [cytosol] + Octadecenoate (n-C18:1) [cytosol] | several | - | - | -
PIabc: Phosphate transport via ABC system | ATP [cytosol] + H2O [cytosol] + Phosphate [extracellular space] => ADP [cytosol] + H+ [cytosol] + 2 Phosphate [cytosol] | several | 3.6.3.27 | pstB or (pstB and pstA and pstC and QWU49_RS16725) | -
PIt7: Phosphate transport in/out via three Na+ symporter | 3 Sodium [extracellular space] + Phosphate [extracellular space] => 3 Sodium [cytosol] + Phosphate [cytosol] | several | - | QWU49_RS03375 | -
RAFFINt2: Raffinose transport in via proton symport | H+ [extracellular space] + Raffinose [extracellular space] => H+ [cytosol] + Raffinose [cytosol] | several | - | - | -
RNF: Ferredoxin:NAD oxidoreductase ( 2 protons traslocation) | 3 H+ [cytosol] + NAD+ [cytosol] + Ferredoxin (reduced form 4:2) [cytosol] => NADH [cytosol] + 2 H+ [extracellular space] + Ferredoxin (oxidized form 4:2) [cytosol] | several | - | rsxE and QWU49_RS14240 and QWU49_RS14235 and rsxC and QWU49_RS14225 and rsxA | -
SO4t2: Sulfate transport in via proton symport | H+ [extracellular space] + Sulfate [extracellular space] => H+ [cytosol] + Sulfate [cytosol] | several | - | QWU49_RS04725 | -
SPMDabc: Spermidine transport via ABC system | ATP [cytosol] + H2O [cytosol] + Spermidine [extracellular space] => ADP [cytosol] + H+ [cytosol] + Phosphate [cytosol] + Spermidine [cytosol] | several | 3.6.3.31 | WP_005828081.1 and QWU49_RS12200 and QWU49_RS12205 and QWU49_RS12210 | -
St: Sulfur diffusion | Sulfur [extracellular space] <=> Sulfur [cytosol] | several | - | none (spontaneous) | -
THMDt2: Thymidine transport in via proton symport | H+ [extracellular space] + Thymidine [extracellular space] => H+ [cytosol] + Thymidine [cytosol] | several | - | QWU49_RS18405 | -
TTDCAt2pp: Tetradecanoate transport via proton symport | H+ [periplasm] + Tetradecanoate (n-C14:0) [periplasm] => H+ [cytosol] + Tetradecanoate (n-C14:0) [cytosol] | several | - | - | -
XYL3abc: Xylotriose ABC transport | ATP [cytosol] + H2O [cytosol] + Xylotriose [extracellular space] => ADP [cytosol] + H+ [cytosol] + Phosphate [cytosol] + Xylotriose [cytosol] | several | - | - | -
XYLANabc: Oligo-xylan ABC transport | ATP [cytosol] + H2O [cytosol] + Xylan (4 backbone units, 1 glcur side chain) [extracellular space] => ADP [cytosol] + H+ [cytosol] + Phosphate [cytosol] + Xylan (4 backbone units, 1 glcur side chain) [cytosol] | several | - | - | -
XYLBabc: Xylobiose ABC transport | ATP [cytosol] + H2O [cytosol] + Xylobiose [extracellular space] => ADP [cytosol] + H+ [cytosol] + Phosphate [cytosol] + Xylobiose [cytosol] | several | - | - | -
XYLt2: D-xylose transport in via proton symport | H+ [extracellular space] + D-Xylose [extracellular space] => H+ [cytosol] + D-Xylose [cytosol] | several | - | xylE or QWU49_RS11735 | -
ZNabc: Zinc transport via ABC system | ATP [cytosol] + H2O [cytosol] + Zinc [extracellular space] => ADP [cytosol] + H+ [cytosol] + Phosphate [cytosol] + Zinc [cytosol] | several | 3.6.3.5 | QWU49_RS07695 and QWU49_RS04305 and QWU49_RS04310 | -

Genes: QWU49_RS18405, QWU49_RS11735, QWU49_RS06950, QWU49_RS18085, QWU49_RS07580, QWU49_RS10480, QWU49_RS00605, obgE, era, feoB, QWU49_RS13200, QWU49_RS08180, QWU49_RS06235, kdpB, QWU49_RS01965, kdpA, nhaC, QWU49_RS03165, WP_085929928.1, QWU49_RS07695, QWU49_RS04305, QWU49_RS04310, QWU49_RS12570, QWU49_RS15890, pstB, pstA, pstC, QWU49_RS16725, QWU49_RS03375, rsxE, QWU49_RS14240, QWU49_RS14235, rsxC, QWU49_RS14225, rsxA, QWU49_RS04725, WP_005828081.1, QWU49_RS12200, QWU49_RS12205, QWU49_RS12210, xylE